One subsystem of Path2Models BMID000000142550, a genome-scale metabolic model of Lactobacillus rhamnosus ATCC 8530: 18 reactions and 20 genes.
The model assigns no subsystems; reactions are grouped by the KEGG pathway of their KEGG reaction, so a group may be only a fragment of its pathway. Arrows are two-way because the pipeline did not curate directions.

reaction | equation | compartment | EC | gene rule | PMID
2-(Nomega-L-arginino)succinate arginine-lyase (fumarate-forming) | L-argininium(1+) + fumarate(2-) <-> (N(omega)-L-arginino)succinate(1-) | intracellular | 4.3.2.1 | LRHK_2924 | -
L-Citrulline:L-aspartate ligase (AMP-forming) | H(+) + diphosphate(3-) + AMP + (N(omega)-L-arginino)succinate(1-) <-> L-citrulline zwitterion + ATP + L-aspartate(1-) | intracellular | 6.3.4.5 | LRHK_2923 | -
L-Glutamate:ammonia ligase (ADP-forming) | H(+) + L-glutamine zwitterion + ADP + phosphate <-> NH4(+) + ATP + L-glutamate | intracellular | 6.3.1.2 | LRHK_1668 or LRHK_543 | -
L-Glutamate:NADP+ oxidoreductase (deaminating) | H2O + NADP(+) + L-glutamate <-> H(+) + NH4(+) + 2-oxoglutarate + NADPH | intracellular | 1.4.1.13, 1.4.1.2, 1.4.1.3, 1.4.1.4 | LRHK_604 or LRHK_2555 or LRHK_2556 | -
L-glutamate:NAD+ oxidoreductase (deaminating) | H2O + NAD(+) + L-glutamate <-> H(+) + NADH(2-) + NH4(+) + 2-oxoglutarate | intracellular | 1.4.1.2, 1.4.1.3, 1.4.1.4 | LRHK_604 or LRHK_2555 or LRHK_2556 | -
L-Proline:NAD+ 5-oxidoreductase | H(+) + H(+) + NADH(2-) + (S)-1-pyrroline-5-carboxylate <-> L-proline + NAD(+) | intracellular | 1.5.1.2, 1.5.99.8 | LRHK_1839 | -
trans-4-Hydroxy-L-proline:NAD+ 5-oxidoreductase | H(+) + H(+) + NADH(2-) + 1-pyrroline-3-hydroxy-5-carboxylate <-> NAD(+) + trans-4-hydroxy-L-proline zwitterion | intracellular | 1.5.1.12, 1.5.1.2 | LRHK_1839 | -
trans-4-Hydroxy-L-proline:NADP+ 5-oxidoreductase | H(+) + H(+) + NADPH + 1-pyrroline-3-hydroxy-5-carboxylate <-> NADP(+) + trans-4-hydroxy-L-proline zwitterion | intracellular | 1.5.1.12, 1.5.1.2 | LRHK_1839 | -
trans-4-Hydroxy-L-proline:(acceptor) oxidoreductase | H(+) + FADH2 + 1-pyrroline-3-hydroxy-5-carboxylate <-> trans-4-hydroxy-L-proline zwitterion + FAD | intracellular | 1.5.-.-, 1.5.1.12, 1.5.99.8 | LRHK_1839 | -
L-Proline:NADP+ 5-oxidoreductase | 2 H(+) + (S)-1-pyrroline-5-carboxylate + NADPH <-> L-proline + NADP(+) | intracellular | 1.5.1.2 | LRHK_1839 | -
L-glutamate-5-semialdehyde:NADP+ 5-oxidoreductase (phosphorylating) | H(+) + L-gamma-glutamyl phosphate(2-) + NADPH <-> L-glutamic 5-semialdehyde zwitterion + NADP(+) + phosphate | intracellular | 1.2.1.41 | LRHK_2369 | -
R00135 | H2O + a peptide <-> L-proline + a peptide | intracellular | 3.4.11.5 | LRHK_1972 or LRHK_2699 or LRHK_732 | -
L-proline:(acceptor) oxidoreductase | H(+) + AH2 + (S)-1-pyrroline-5-carboxylate <-> L-proline + an oxidized electron acceptor | intracellular | 1.5.99.8 | LRHK_1839 | -
4-Guanidinobutanamide amidohydrolase | H2O + 4-guanidiniumylbutanamide(1+) <-> 4-guanidinobutanoic acid zwitterion + NH4(+) | intracellular | 3.5.1.4 | LRHK_2290 | -
L-Glutamine amidohydrolase | H2O + L-glutamine zwitterion <-> NH4(+) + L-glutamate | intracellular | 1.4.1.13, 1.4.7.1, 3.5.1.2, 3.5.1.38, 4.3.3.6, 6.3.5.4, 6.3.5.5 | LRHK_1668 or LRHK_543 | -
ATP:L-glutamate 5-phosphotransferase | ATP + L-glutamate <-> L-gamma-glutamyl phosphate(2-) + ADP | intracellular | 2.7.2.11 | LRHK_2370 | -
D-4-Hydroxy-2-oxoglutarate glyoxylate-lyase | pyruvate + glyoxylate <-> D-4-hydroxy-2-oxoglutarate | intracellular | 4.1.1.3, 4.1.2.14, 4.1.3.16 | LRHK_1898 or LRHK_1906 or LRHK_2802 or LRHK_48 or LRHK_483 | -
L-ornithine carboxy-lyase (putrescine-forming) | H(+) + L-ornithinium(1+) <-> putrescine + CO(2) | intracellular | 4.1.1.17 | LRHK_1670 | -

Subsystem: Arginine and proline metabolism